# Biosynthesis of various plant secondary metabolites - Vibrio sp. VB16
KEGG pathway viv00999
Organism: Vibrio sp. VB16 (Prokaryotes > Bacteria > other Gammaproteobacteria > Vibrio)
Genes are placed on KEGG's reference pathway by orthology. The organism may not use every step.
Only part of this genome's gene assignments is listed here.
Class: Metabolism > Biosynthesis of other secondary metabolites

Reactions
L-Methionine => S-Adenosyl-L-methionine. Orthophosphate + Diphosphate + S-Adenosyl-L-methionine <=> ATP + L-Methionine + H2O (R00177, EC 2.5.1.6). Catalysed by S-adenosylmethionine synthetase: metK (IUZ65_002090).
